One subsystem of filtered-Reactions.tbl (DriesClose/Validation-PaRMMoSaHN), a genome-scale metabolic model of an organism or community that the file does not name: 25 reactions and 13 genes.

reaction | equation | compartment | EC | gene rule | PMID
Ethanol:NAD+ oxidoreductase | NAD + Ethanol ⇌ H+ + NADH + Acetaldehyde | cytosol | 1.1.1.1 | HFBJIN_01535 or HFBJIN_08875 or HFBJIN_11365 | -
(2R,3S)-3-methylmalate:NAD+ oxidoreductase | NAD + D-erythro-3-Methylmalate → CO2 + NADH + 2-Oxobutyrate | cytosol | 1.1.1.85 | HFBJIN_01275 | -
Glycerol:NAD+ oxidoreductase | NAD + Glycerol ⇌ H+ + NADH + D-Glyceraldehyde | cytosol | 1.1.1.1 | HFBJIN_01535 or HFBJIN_08875 or HFBJIN_09995 or HFBJIN_11365 or HFBJIN_12605 or HFBJIN_20295 | -
acetyl-CoA:3-methyl-2-oxobutanoate C-acetyltransferase (thioester-hydrolysing, carboxymethyl-forming) | H2O + Acetyl-CoA + 3-Methyl-2-oxobutanoate → H+ + CoA + 2-Isopropylmalate | cytosol | 2.3.3.13, 4.1.3.12 | HFBJIN_11330 | -
2-Isopropylmalate hydro-lyase | 2-Isopropylmalate ⇌ H2O + 2-Isopropylmaleate | cytosol | 4.2.1.33 | (HFBJIN_00395 or HFBJIN_01265) and (HFBJIN_01270 or HFBJIN_07220) | -
3-Isopropylmalate hydro-lyase | 3-Isopropylmalate ⇌ H2O + 2-Isopropylmaleate | cytosol | 4.2.1.33 | (HFBJIN_00395 or HFBJIN_01265) and (HFBJIN_01270 or HFBJIN_07220) | -
3-isopropylmalate dehydratase | 2-Isopropylmalate ⇌ 3-Isopropylmalate | cytosol | 4.2.1.33 | (HFBJIN_00395 or HFBJIN_01265) and (HFBJIN_01270 or HFBJIN_07220) | -
3-Isopropylmalate:NAD+ oxidoreductase | NAD + 3-Isopropylmalate ⇌ H+ + NADH + 2-isopropyl-3-oxosuccinate | cytosol | 1.1.1.85 | HFBJIN_01275 | -
3-isopropylmalate dehydrogenase | NAD + 3-Isopropylmalate → CO2 + NADH + 4MOP | cytosol | 1.1.1.85 | HFBJIN_01275 | -
Retinol:NAD+ oxidoreductase | NAD + Retinol ⇌ H+ + NADH + Retinal | cytosol | 1.1.1.1 | HFBJIN_01535 or HFBJIN_08875 or HFBJIN_11365 | -
Propane-1,3-diol:NAD+ 1-oxidoreductase | H+ + NADH + Propanal ⇌ NAD + Optal | cytosol | 1.1.1.1 | HFBJIN_01535 or HFBJIN_08875 or HFBJIN_10130 or HFBJIN_11365 | -
Phenylethylalcohol:NAD+ oxidoreductase | NAD + 2-phenylethanol ⇌ H+ + NADH + alpha-Tolualdehyde | cytosol | 1.1.1.1 | HFBJIN_01535 or HFBJIN_08875 or HFBJIN_11365 | -
(3S)-3-Methyl-2-oxopentanoate carboxy-lyase | H+ + 3MOP → CO2 + 2-Methylbutanal | cytosol | 4.1.1.72 | - | -
4-Hydroxyphenylethanol:NAD+ oxidoreductase | NAD + Tyrosol ⇌ H+ + NADH + 4-Hydroxyphenylacetaldehyde | cytosol | 1.1.1.1 | HFBJIN_01535 or HFBJIN_08875 or HFBJIN_11365 | -
rxn03282 | NAD + 5beta-Cholestane-3alpha,7alpha,26-triol ⇌ H+ + NADH + 3alpha,7alpha-Dihydroxy-5beta-cholestan-26-al | cytosol | 1.1.1.1 | HFBJIN_01535 or HFBJIN_08875 or HFBJIN_11365 | -
3,4-Dihydroxyphenylethyleneglycol:NAD+ oxidoreductase | NAD + 3,4-Dihydroxyphenylethyleneglycol ⇌ H+ + NADH + 3,4-Dihydroxymandelaldehyde | cytosol | 1.1.1.1 | HFBJIN_01535 or HFBJIN_08875 or HFBJIN_11365 | -
3-Methylbutanol:NAD(P) oxidoreductase | NAD + Isoamyl alcohol ⇌ H+ + NADH + 3-Methylbutanal | cytosol | 1.1.1.1 | HFBJIN_01535 or HFBJIN_08875 or HFBJIN_11365 | -
1-hydroxymethylnaphthalene:NAD+ oxidoreductase | NAD + 1-Naphthalenemethanol ⇌ H+ + NADH + 1-Naphthaldehyde | cytosol | 1.1.1.1 | HFBJIN_01535 or HFBJIN_08875 or HFBJIN_11365 | -
(2-naphthyl)methanol:NAD+ oxidoreductase | NAD + (2-Naphthyl)methanol ⇌ H+ + NADH + 2-Naphthaldehyde | cytosol | 1.1.1.1 | HFBJIN_01535 or HFBJIN_08875 or HFBJIN_11365 | -
Trichloroethanol:NAD+ oxidoreductase | H+ + NADH + Chloral hydrate → H2O + NAD + Trichloroethanol | cytosol | 1.1.1.1 | HFBJIN_01535 or HFBJIN_08875 or HFBJIN_11365 | -
alcophosphamide:NAD+ oxidoreductase | H+ + NADH + Aldophosphamide ⇌ NAD + Alcophosphamide | cytosol | 1.1.1.1 | HFBJIN_01535 or HFBJIN_08875 or HFBJIN_11365 | -
2-phenyl-1,3-propanediol monocarbamate:NAD+ oxidoreductase | NAD + 2-Phenyl-1,3-propanediol monocarbamate ⇌ H+ + NADH + 3-Carbamoyl-2-phenylpropionaldehyde | cytosol | 1.1.1.1 | HFBJIN_01535 or HFBJIN_08875 or HFBJIN_11365 | -
4-hydroxy-5-phenyltetrahydro-1,3-oxazin-2-one:NAD+ oxidoreductase | NAD + 4-Hydroxy-5-phenyltetrahydro-1,3-oxazin-2-one ⇌ H+ + NADH + 5-Phenyl-1,3-oxazinane-2,4-dione | cytosol | 1.1.1.1 | HFBJIN_01535 or HFBJIN_08875 or HFBJIN_11365 | -
trans-3-Chloro-2-propene-1-ol:NAD+ oxidoreductase | NAD + trans-3-Chloro-2-propene-1-ol ⇌ H+ + NADH + 3-Chloroallyl aldehyde | cytosol | 1.1.1.1 | HFBJIN_01535 or HFBJIN_08875 or HFBJIN_11365 | -
cis-3-Chloro-2-propene-1-ol:NAD+ oxidoreductase | NAD + cis-3-Chloro-2-propene-1-ol ⇌ H+ + NADH + cis-3-Chloroallyl aldehyde | cytosol | 1.1.1.1 | HFBJIN_01535 or HFBJIN_08875 or HFBJIN_11365 | -

Genes: HFBJIN_01535, HFBJIN_08875, HFBJIN_11365, HFBJIN_01275, HFBJIN_09995, HFBJIN_12605, HFBJIN_20295, HFBJIN_11330, HFBJIN_10130, HFBJIN_00395, HFBJIN_01265, HFBJIN_01270, HFBJIN_07220

Subsystem: 3-methylbutanol biosynthesis (engineered)